One subsystem of AGORA2 Escherichia coli 541 15, a genome-scale metabolic model of Escherichia coli 541 15, version 2.01: 12 reactions and 18 genes.

reaction | equation | compartment | EC | gene rule | PMID
Alanine Racemase | L-alanine ⇌ D-alanine | cytosol | 5.1.1.1 | 752785.3.3897.peg or 752785.3.4387.peg | -
D-alanine--D-alanine ligase (EC 6.3.2.4) | 2 D-alanine + ATP → ADP + D-Alanyl-D-alanine + proton + hydrogenphosphate | cytosol | 6.3.2.4 | - | -
D-Amino acid dehydrogenase | D-alanine + Flavin adenine dinucleotide oxidized + Water → Flavin adenine dinucleotide reduced + Ammonium + Pyruvate | cytosol | 1.4.99.1 | WP_001266908.1 or EC54115_RS05030 | -
N-Acetyl-L-Aspartate Amidohydrolase | N-acetyl-L-aspartate(2-) + Water → Acetate + L-aspartate | cytosol | 3.5.1.15 | EC54115_RS06730 | -
Argininosuccinate Synthase | L-aspartate + ATP + L-citrulline → AMP + N(omega)-(L-Arginino)succinate + proton + Diphosphate | cytosol | 6.3.4.5 | 752785.3.1337_23.peg | -
Argininosuccinate Lyase | N(omega)-(L-Arginino)succinate ⇌ L-arginine + Fumarate | cytosol | 4.3.2.1 | 752785.3.3933_25.peg or 752785.3.4491_26.peg | -
Asparagine Synthase (Glutamine-Hydrolysing) | L-aspartate + ATP + L-glutamine + Water → AMP + L-asparagine + L-glutamate + proton + Diphosphate | cytosol | 6.3.5.4 | 752785.3.2988_11.peg | -
L Aspartate ammonia ligase ADP forming | L-aspartate + ATP + Ammonium ⇌ ADP + L-asparagine + proton + hydrogenphosphate | cytosol | - | EC54115_RS11600 | -
L-Asparagine Amidohydrolase / Cyanoamino Acid Metabolism / Nitrogen Metabolism Ec:3.5.1.1 Ec:3.5.1.38 | L-asparagine + Water → L-aspartate + Ammonium | cytosol | 3.5.1.38 | 752785.3.2611_15.peg or 752785.3.3547_16.peg | -
asparagine synthetase | L-aspartate + ATP + Ammonium → AMP + L-asparagine + proton + Diphosphate | cytosol | 6.3.1.1 | 752785.3.4796.peg | -
L-aspartase | L-aspartate → Fumarate + Ammonium | cytosol | 4.3.1.1 | EC54115_RS21810 or WP_000069437.1 | -
Aspartate Transaminase | 2-Oxoglutarate + L-aspartate ⇌ L-glutamate + Oxaloacetate | cytosol | 2.6.1.1 | 752785.3.3447.peg or 752785.3.4140.peg or 752785.3.764.peg | -

Subsystem: Alanine and aspartate metabolism